De Novo Triacylglycerol Biosynthesis TG(16:0/16:1(9Z)/18:0) (SMP0015919, PW016794)

Organism: Homo sapiens
Category: Metabolic

Summary:
A triglyceride (TG, triacylglycerol, TAG, or triacylglyceride) is an ester derived from glycerol and three fatty acids. Triglycerides are the main constituents of body fat in humans and other animals, as well as vegetable fat. They are also present in the blood to enable the bidirectional transference of adipose fat and blood glucose from the liver, and are a major component of human skin oils. (Wikipedia) De novo biosynthesis of triglycerides is also known as the phosphatidic acid pathway, and it is mainly associated with the liver and adipose tissue. All membrane-localized enzymes are coloured dark green in the image. First, dihydroxyacetone phosphate (or glycerone phosphate) from glycolysis is used by the cytosolic enzyme glycerol-3-phosphate dehydrogenase [NAD(+)] to synthesize sn-glycerol 3-phosphate. Second, the mitochondrial outer membrane enzyme glycerol-3-phosphate acyltransferase esterifies an acyl-group to the sn-1 position of sn-glycerol 3-phosphate to form 1-acyl-sn-glycerol 3-phosphate (lysophosphatidic acid or LPA). The next three steps are localized to the endoplasmic reticulum membrane. The enzyme 1-acyl-sn-glycerol-3-phosphate acyltransferase converts LPA into phosphatidic acid (1,2-diacyl-sn-glycerol 3-phosphate) by esterifying an acyl-group to the sn-2 position of the glycerol backbone. Next, magnesium-dependent phosphatidate phosphatase catalyzes the conversion of phosphatidic acid into diacylglycerol. Last, the enzyme diacylglycerol O-acyltransferase synthesizes triacylglycerol from diacylglycerol and a fatty acyl-CoA.

Proteins:
1-acyl-sn-glycerol-3-phosphate acyltransferase alpha (AGPAT1, Q99943); Diacylglycerol O-acyltransferase 1 (DGAT1, O75907); Glycerol-3-phosphate acyltransferase 1, mitochondrial (GPAM, Q9HCL2); Glycerol-3-phosphate dehydrogenase [NAD(+)], cytoplasmic (GPD1, P21695); Phosphatidate phosphatase LPIN1 (LPIN1, Q14693)

Metabolites:
Coenzyme A; DG(16:0/16:1(9Z)/0:0); Dihydroxyacetone phosphate; Glycerol 3-phosphate; Hydrogen Ion; LPA(16:0/0:0); NAD; NADH; PA(16:0/16:1(9Z)); Palmitoleyl-CoA; Palmityl-CoA; Phosphate; Stearoyl-CoA; TG(16:0/16:1(9Z)/18:0)[iso6]; Water

Reactions and transport:
1. NADH + Dihydroxyacetone phosphate + Hydrogen Ion => NAD + Glycerol 3-phosphate; catalyst: Glycerol-3-phosphate dehydrogenase [NAD(+)], cytoplasmic (GPD1)
2. Palmityl-CoA + Glycerol 3-phosphate => Coenzyme A + LPA(16:0/0:0); catalyst: Glycerol-3-phosphate acyltransferase 1, mitochondrial (GPAM)
3. LPA(16:0/0:0) + Palmitoleyl-CoA => Coenzyme A + PA(16:0/16:1(9Z)); catalyst: 1-acyl-sn-glycerol-3-phosphate acyltransferase alpha (AGPAT1)
4. Water + PA(16:0/16:1(9Z)) => DG(16:0/16:1(9Z)/0:0) + Phosphate; catalyst: Phosphatidate phosphatase LPIN1 (LPIN1)
5. Stearoyl-CoA + DG(16:0/16:1(9Z)/0:0) => Coenzyme A + TG(16:0/16:1(9Z)/18:0)[iso6]; catalyst: Diacylglycerol O-acyltransferase 1 (DGAT1)

Linked pathways:
Glycolysis via Dihydroxyacetone phosphate

References:
PMID 18238778, PMID 21873652, PMID 16214399, PMID 8944226, PMID 24549054, PMID 7772607, PMID 14702039, PMID 17974005